Citric Acid Cycle in Bacillus persicus B48 IBRC M 10115 DSM 25386 CECT 8001
Subsystem of EMBL GEMs Bacillus persicus B48 IBRC M 10115 DSM 25386 CECT 8001, a genome-scale metabolic model of Bacillus persicus B48 IBRC M 10115 DSM 25386 CECT 8001. It holds 11 reactions and 18 genes.
The model file names no subsystems; reactions are grouped by the subsystem or pathway that their identifiers have in BiGG, VMH, KEGG or MetaCyc, so a group may be only a fragment of its pathway.

1. Fumarase, EC 4.2.1.2
   Fumarate + H2O <-> L-Malate  (cytosol)
   Genes: WP_090745344.1 or WP_090746415.1

2. Malate dehydrogenase, EC 1.1.1.37
   L-Malate + NAD+ <-> H+ + NADH + Oxaloacetate  (cytosol)
   Genes: WP_090741540.1 or WP_090745937.1

3. Citrate synthase, EC 2.3.3.3
   Acetyl-CoA + H2O + Oxaloacetate -> Citrate + CoA + H+  (cytosol)
   Genes: WP_090741544.1 or WP_090746902.1

4. Aconitase, EC 4.2.1.3
   Citrate <-> Isocitrate  (cytosol)
   Genes: WP_090740450.1

5. Isocitrate dehydrogenase (NADP), EC 1.1.1.42
   Isocitrate + NADP+ <-> 2-Oxoglutarate + CO2 + NADPH  (cytosol)
   Genes: WP_090741542.1

6. 2-Oxogluterate dehydrogenase, EC 2.3.1.61
   2-Oxoglutarate + CoA + NAD+ -> CO2 + NADH + Succinyl-CoA  (cytosol)
   Genes: WP_090747675.1 and WP_090749049.1 and WP_090749051.1

7. Succinyl-CoA synthetase (ADP-forming), EC 6.2.1.5
   ATP + CoA + Succinate <-> ADP + Phosphate + Succinyl-CoA  (cytosol)
   Genes: WP_090741978.1 and WP_090741981.1

8. 2 oxoglutarate decarboxylase, EC 4.1.1.71
   2-Oxoglutarate + H+ -> CO2 + Succinic semialdehyde  (cytosol)
   Genes: WP_090741801.1

9. Malate dehydrogenase (ubiquinone 8 as acceptor)
   L-Malate + Ubiquinone-8 -> Oxaloacetate + Ubiquinol-8  (cytosol)
   Genes: WP_090740770.1

10. Malate dehydrogenase (menaquinone 8 as acceptor)
   L-Malate + Menaquinone 8 -> Menaquinol 8 + Oxaloacetate  (cytosol)
   Genes: WP_090740770.1

11. Succinate dehydrogenase, EC 1.3.5.1
   FADH2 + Fumarate -> FAD + Succinate  (cytosol)
   Genes: WP_090741460.1 and WP_090741462.1 and WP_090741464.1